Gut microbiome atlas model msp_0153: genome-scale metabolic model of Erysipelatoclostridium ramosum (metagenomic species pangenome msp_0153)
An automatically built model of a metagenomic species pangenome from the Human Gut Microbiome Atlas. It has no gene rules.

The model has 1868 reactions, 1779 metabolites and 0 genes. Metabolites by compartment: cytosol 1618, boundary 157, extracellular 3, extracellularC 1.
The model file names no subsystems; reactions are grouped by the subsystem or pathway that their identifiers have in BiGG, VMH, KEGG or MetaCyc, so a group may be only a fragment of its pathway.

Subsystems (reactions, genes):
- Reactions with no subsystem: 565, 0
- Transport: 169, 0
- Exchange and demand reactions: 147, 0
- Purine metabolism: 67, 0
- Pyrimidine metabolism: 51, 0
- Fatty acid biosynthesis: 47, 0
- Cysteine and methionine metabolism: 32, 0
- Galactose metabolism: 30, 0
- Amino sugar and nucleotide sugar metabolism: 26, 0
- Glycine, serine and threonine metabolism: 25, 0
- Glycolysis / Gluconeogenesis: 23, 0
- Porphyrin and chlorophyll metabolism: 23, 0
- Arginine and proline metabolism: 23, 0
- Starch and sucrose metabolism: 22, 0
- Pentose and glucuronate interconversions: 21, 0
- Lysine biosynthesis: 21, 0
- Metabolism of xenobiotics by cytochrome P450: 20, 0
- Nicotinate and nicotinamide metabolism: 19, 0
- Phenylalanine, tyrosine and tryptophan biosynthesis: 19, 0
- Glycerophospholipid metabolism: 19, 0
- Alanine, aspartate and glutamate metabolism: 18, 0
- Aminoacyl-tRNA biosynthesis: 17, 0
- Pentose phosphate pathway: 16, 0
- Terpenoid backbone biosynthesis: 16, 0
- One carbon pool by folate: 15, 0
- Pyruvate metabolism: 14, 0
- Pantothenate and CoA biosynthesis: 13, 0
- Glycerolipid metabolism: 13, 0
- Fructose and mannose metabolism: 13, 0
- Valine, leucine and isoleucine biosynthesis: 13, 0
- Ubiquinone and other terpenoid-quinone biosynthesis: 12, 0
- Steroid hormone biosynthesis: 12, 0
- Glyoxylate and dicarboxylate metabolism: 11, 0
- Propanoate metabolism: 11, 0
- Valine, leucine and isoleucine degradation: 11, 0
- Phenylalanine metabolism: 10, 0
- Histidine metabolism: 10, 0
- Thiamine metabolism: 10, 0
- Drug metabolism - other enzymes: 10, 0
- Glutathione metabolism: 9, 0
- Citrate cycle (TCA cycle): 9, 0
- Folate biosynthesis: 9, 0
- Tryptophan metabolism: 8, 0
- Primary bile acid biosynthesis: 8, 0
- Peptidoglycan biosynthesis: 8, 0
- Nitrogen metabolism: 7, 0
- Streptomycin biosynthesis: 7, 0
- Vitamin B6 metabolism: 6, 0
- Methane metabolism: 6, 0
- Butanoate metabolism: 6, 0
- alpha-Linolenic acid metabolism: 6, 0
- Riboflavin metabolism: 5, 0
- Benzoate degradation: 5, 0
- Cyanoamino acid metabolism: 5, 0
- Selenocompound metabolism: 5, 0
- Sulfur metabolism: 4, 0
- Phosphonate and phosphinate metabolism: 4, 0
- Biotin metabolism: 4, 0
- Aminobenzoate degradation: 4, 0
- Polyketide sugar unit biosynthesis: 4, 0
- Lipopolysaccharide biosynthesis: 4, 0
- Sphingolipid metabolism: 4, 0
- Drug metabolism - cytochrome P450: 4, 0
- Taurine and hypotaurine metabolism: 3, 0
- Fatty Acid Degradation: 3, 0
- D-Glutamine and D-glutamate metabolism: 3, 0
- D-Alanine metabolism: 3, 0
- Lysine degradation: 3, 0
- D-Arginine and D-ornithine metabolism: 3, 0
- Chloroalkane and chloroalkene degradation: 3, 0
- Nitrotoluene degradation: 3, 0
- Synthesis and degradation of ketone bodies: 2, 0
- Carbon fixation in photosynthetic organisms: 2, 0
- L-idonate degradation: 2, 0
- Tyrosine metabolism: 2, 0
- Inositol phosphate metabolism: 2, 0
- Retinol metabolism: 2, 0
- Caprolactam degradation: 2, 0
- enterobacterial common antigen biosynthesis: 2, 0
- Phenylpropanoid biosynthesis: 2, 0
- Styrene degradation: 2, 0
- Butirosin and neomycin biosynthesis: 2, 0
- Biosynthesis of ansamycins: 2, 0
- Naphthalene degradation: 2, 0
- Arachidonic acid metabolism: 2, 0
- adenosylcobalamin biosynthesis II (aerobic): 2, 0
- Ether lipid metabolism: 2, 0
- Ascorbate and aldarate metabolism: 2, 0
- (aminomethyl)phosphonate degradation: 1, 0
- nylon-6 oligomer degradation: 1, 0
- pyruvate fermentation to acetate and lactate I: 1, 0
- superoxide radicals degradation: 1, 0
- glucose and glucose-1-phosphate degradation: 1, 0
- Carbon fixation pathways in prokaryotes: 1, 0
- superpathway of chorismate metabolism: 1, 0
- S-methyl-5-thio-alpha-D-ribose 1-phosphate degradation II: 1, 0
- sorbitol biosynthesis II: 1, 0
- beta-alanine biosynthesis II: 1, 0
- glycerol degradation V: 1, 0
- choline-O-sulfate degradation: 1, 0
- Fatty acid elongation: 1, 0
- superpathway of (Kdo)2-lipid A biosynthesis: 1, 0
- succinoglycan biosynthesis: 1, 0
- D-arabinose degradation II: 1, 0
- sedoheptulose bisphosphate bypass: 1, 0
- L-lysine biosynthesis I: 1, 0
- phenylmercury acetate degradation: 1, 0
- methylglyoxal degradation VI: 1, 0
- L-asparagine degradation III (mammalian): 1, 0
- superpathway of seleno-compound metabolism: 1, 0
- lactose degradation II: 1, 0
- galactitol degradation: 1, 0
- poly(ribitol phosphate) wall teichoic acid biosynthesis I (B. subtilis): 1, 0
- Toluene degradation: 1, 0
- acetyl-CoA fermentation to butanoate II: 1, 0
- Isoflavonoid biosynthesis: 1, 0
- Biosynthesis of vancomycin group antibiotics: 1, 0
- Bisphenol degradation: 1, 0
- colanic acid building blocks biosynthesis: 1, 0
- glycine betaine biosynthesis IV (from glycine): 1, 0
- long-chain fatty acid activation: 1, 0
- N-Glycan biosynthesis: 1, 0
- S-adenosyl-L-methionine cycle I: 1, 0
- Glycosphingolipid biosynthesis - ganglio series: 1, 0
- Penicillin and cephalosporin biosynthesis: 1, 0
- Carotenoid biosynthesis: 1, 0
- UREA CYCLE: 1, 0
- vancomycin resistance I: 1, 0
- Biosynthesis of unsaturated fatty acids: 1, 0
- Geraniol degradation: 1, 0
- heptadecane biosynthesis: 1, 0
- 9-decynoate biosynthesis: 1, 0
- superpathway of cytosolic glycolysis (plants), pyruvate dehydrogenase and TCA cycle: 1, 0
- superpathway of fatty acid biosynthesis II (plant): 1, 0
- superpathway of branched chain amino acid biosynthesis: 1, 0
- spermine and spermidine degradation I: 1, 0
- superpathway of phospholipid biosynthesis I (bacteria): 1, 0
- Flavone and flavonol biosynthesis: 1, 0
- Fluorobenzoate degradation: 1, 0
- ketogluconate metabolism: 1, 0
- Limonene and pinene degradation: 1, 0
- ATP biosynthesis: 1, 0
- L-leucine degradation I: 1, 0

Biomass reaction Biomass_Bacteria: 54.613 H2O + 59.98 ATP + 0.001787 NAD + 4.5e-05 NADH + 0.000335 NADPH + 0.000112 NADP + 0.000168 CoA + 0.01128 NH3 + 0.000223 FAD + 0.000223 Pyridoxal phosphate + 0.000223 S-Adenosyl-L-methionine + 0.000279 Acetyl-CoA + 0.2557 L-Glutamate + 0.000223 Heme + 0.003008 Mn2+ + 0.5953 Glycine + 0.003008 Zn2+ + 0.4991 L-Alanine + 0.2091 GTP + 0.3334 L-Lysine + 0.2342 L-Aspartate + 0.000223 GSH + 0.00376 Sulfate + 0.2874 L-Arginine + 0.1298 CTP + 0.2557 L-Glutamine + 0.2097 L-Serine + 0.000223 TPP + 0.003008 Cu2+ + 0.1493 L-Methionine + 0.1401 UTP + 0.004512 Ca2+ + 0.05523 L-Tryptophan + 0.18 L-Phenylalanine + 0.134 L-Tyrosine + 3.1e-05 Malonyl-CoA + 9.8e-05 Succinyl-CoA + 0.08899 L-Cysteine + 0.000223 Tetrahydrofolate + 0.004512 Cl- + 0.4378 L-Leucine + 0.02481 dATP + 0.03327 Putrescine + 0.0921 L-Histidine + 0.000223 5-10-Methylenetetrahydrofolate + 0.2148 L-Proline + 0.2342 L-Asparagine + 0.003008 Co2+ + 0.4119 L-Valine + 0.2465 L-Threonine + 0.000223 10-Formyltetrahydrofolate + 0.000223 Chorismate + 0.000223 Riboflavin + 0.02561 dGTP + 0.007519 Mg + 0.006744 Spermidine + 0.2823 L-Isoleucine + 0.000223 5-Methyltetrahydrofolate + 0.02561 dCTP + 0.02481 TTP + 0.000223 Siroheme + 5.5e-05 Bactoprenyl diphosphate + 0.006767 Fe2+ + 0.006767 fe3 + 0.001345 two linked disacharide tripeptide murein units (uncrosslinked, middle of chain) + 0.000605 two disacharide linked murein units, tripeptide crosslinked tetrapeptide (A2pm->D-ala) (middle of chain) + 0.005381 two linked disacharide tetrapeptide murein units (uncrosslinked, middle of chain) + 0.005448 two disacharide linked murein units, tetrapeptide corsslinked tetrapeptide (A2pm->D-ala) (middle of chain) + 0.000673 three disacharide linked murein units (tetrapeptide crosslinked tetrapeptide (A2pm->D-ala) & tetrapeptide corsslinked tetrapeptide (A2pm->D-ala)) (middle of chain) => 59.81 ADP + 58.8062 Phosphate + 0.7498 PPi + 59.81 H+ + Biomass